Path2Models BMID000000141457: Xylene degradation
Organism: Denitrovibrio acetiphilus (strain DSM 12809 / N2460)
2 reactions and 4 genes.
The model assigns no subsystems; reactions are grouped by the KEGG pathway of their KEGG reaction, so a group may be only a fragment of its pathway. Arrows are two-way because the pipeline did not curate directions.

reaction | equation | compartment | EC | gene rule | PMID
2-Hydroxy-5-methyl-cis,cis-muconate 2-Oxo-5-methyl-cis-muconate isomerase | 2-Hydroxy-5-methyl-cis,cis-muconate <=> 5-methyl-2-oxo-3-hexene-1,6-dioate | intracellular | 5.3.2.- | Dacet_0213 or Dacet_1140 | -
acetaldehyde:NAD+ oxidoreductase (CoA-acetylating) | H(+) + NADH(2-) + acetyl-CoA(4-) <=> CoA + acetaldehyde + NAD(+) | intracellular | 1.2.1.10 | MetaCyc_GHC2_1082_MONOMER or MetaCyc_GHC2_1640_MONOMER | -